TCA cycle IV (2-oxoglutarate decarboxylase) in an organism or community that the file does not name
Subsystem of L_lactis_3A (DriesClose/Validation-PaRMMoSaHN), a genome-scale metabolic model of an organism or community that the file does not name. It holds 25 reactions and 8 genes.

1. acetyl-CoA:oxaloacetate C-acetyltransferase (thioester-hydrolysing), EC 2.3.3.3, 2.3.3.16, 2.3.3.1, 4.1.3.7
   H2O + Acetyl-CoA + Oxaloacetate -> H+ + CoA + Citrate  (cytosol)
   Genes: EABAIN_03345

2. citrate hydroxymutase, EC 4.2.1.3, 4.2.1.4
   Citrate <-> Isocitrate  (cytosol)
   Genes: EABAIN_03350

3. Isocitrate:NADP+ oxidoreductase (decarboxylating), EC 1.1.1.42
   NADP + Isocitrate -> CO2 + 2-Oxoglutarate + NADPH  (cytosol)
   Genes: EABAIN_03355

4. 2-Oxoglutarate carboxy-lyase, EC 4.1.1.71
   H+ + 2-Oxoglutarate -> CO2 + 4-Oxobutanoate  (cytosol)
   Genes: EABAIN_03980

5. menaquinone biosynthesis protein-related, EC 4.1.1.71
   H+ + 2-Oxoglutarate + Isochorismate -> CO2 + Pyruvate + SHCHC  (cytosol)
   Genes: EABAIN_03980

6. Isocitrate:NADP+ oxidoreductase (decarboxylating), EC 1.1.1.42
   NADP + Isocitrate <-> H+ + NADPH + Oxalosuccinate  (cytosol)
   Genes: EABAIN_03355

7. oxalosuccinate carboxy-lyase (2-oxoglutarate-forming), EC 1.1.1.42
   H+ + Oxalosuccinate -> CO2 + 2-Oxoglutarate  (cytosol)
   Genes: EABAIN_03355

8. Isocitrate:NADP+ oxidoreductase, EC 1.1.1.42
   NADP + D-threo-Isocitric acid <-> H+ + NADPH + Oxalosuccinate  (cytosol)
   Genes: EABAIN_03355

9. Isocitrate:NADP+ oxidoreductase, EC 1.1.1.42
   NADP + D-erythro-Isocitric acid <-> H+ + NADPH + Oxalosuccinate  (cytosol)
   Genes: EABAIN_03355

10. isocitrate hydro-lyase (cis-aconitate-forming), EC 4.2.1.3, 4.2.1.4
   Isocitrate <-> H2O + cis-Aconitate  (cytosol)
   Genes: EABAIN_03350

11. citrate hydro-lyase (cis-aconitate-forming), EC 4.2.1.3, 4.2.1.4
   Citrate <-> H2O + cis-Aconitate  (cytosol)
   Genes: EABAIN_03350

12. isocitrate hydro-lyase (cis-aconitate-forming), EC 4.2.1.3, 4.2.1.4
   D-threo-Isocitric acid <-> H2O + cis-Aconitate  (cytosol)
   Genes: EABAIN_03350

13. isocitrate hydro-lyase (cis-aconitate-forming), EC 4.2.1.3, 4.2.1.4
   D-erythro-Isocitric acid <-> H2O + cis-Aconitate  (cytosol)
   Genes: EABAIN_03350

14. citrate hydroxymutase, EC 4.2.1.3, 4.2.1.4
   Citrate <-> D-threo-Isocitric acid  (cytosol)
   Genes: EABAIN_03350

15. Isocitrate:NADP+ oxidoreductase (decarboxylating), EC 1.1.1.42
   NADP + D-threo-Isocitric acid -> CO2 + 2-Oxoglutarate + NADPH  (cytosol)
   Genes: EABAIN_03355

16. citrate hydroxymutase, EC 4.2.1.3, 4.2.1.4
   Citrate <-> D-erythro-Isocitric acid  (cytosol)
   Genes: EABAIN_03350

17. Isocitrate:NADP+ oxidoreductase (decarboxylating), EC 1.1.1.42
   NADP + D-erythro-Isocitric acid -> CO2 + 2-Oxoglutarate + NADPH  (cytosol)
   Genes: EABAIN_03355

18. alpha-ketoglutarate decarboxylase, EC 4.1.1.71
   CO2 + Succinatesemialdehyde-thiamindiphosphateanion -> H+ + TPP + 2-Oxoglutarate  (cytosol)
   Genes: EABAIN_03980

19. (S)-malate hydro-lyase (fumarate-forming), EC 4.2.1.2
   L-Malate <-> H2O + Fumarate  (cytosol)

20. fumarate reductase, EC 1.3.5.1
   Fumarate + Menaquinol 8 -> Succinate + Menaquinone 8  (cytosol)
   Genes: (EABAIN_02060 or EABAIN_06650 or EABAIN_06655) and EABAIN_06000

21. fumarate reductase complex (i.e. FRD, involved in anaerobic respiration, repressed in aerobic respiration), EC 1.3.5.1
   Succinate + Ubiquinone-8 -> Fumarate + Ubiquinol-8  (cytosol)

22. fumarate reductase, EC 1.3.5.1
   Fumarate + 2-Demethylmenaquinol 8 -> Succinate + 2-Demethylmenaquinone 8  (cytosol)
   Genes: (EABAIN_02060 or EABAIN_06650 or EABAIN_06655) and EABAIN_06000

23. Succinic dehydrogenase, EC 1.3.5.1
   Succinate + Ubiquinone-6 -> Fumarate + Ubiquinol-6  (cytosol)

24. succinate dehydrogenase (menaquinol 7:0 proton), EC 1.3.5.1
   Fumarate [cytosol] + mql7 [extracellular space] <-> Succinate [cytosol] + Menaquinone 7 [extracellular space]
   Genes: (EABAIN_02060 or EABAIN_06650 or EABAIN_06655) and EABAIN_06000

25. succinate dehydrogenase (methylmenaquinol 7: 0proton), EC 1.3.5.1
   Fumarate [cytosol] + methymenaquinol 7 [extracellular space] -> Succinate [cytosol] + methylmenaquinone 7 [extracellular space]
   Genes: (EABAIN_02060 or EABAIN_06650 or EABAIN_06655) and EABAIN_06000

Genes: EABAIN_03355, EABAIN_03980, EABAIN_03345, EABAIN_03350, EABAIN_02060, EABAIN_06650, EABAIN_06655, EABAIN_06000